Path2Models BMID000000140472: Sulfur metabolism
Organism: Staphylococcus aureus (strain USA300 / TCH1516)
6 reactions and 5 genes.
The model assigns no subsystems; reactions are grouped by the KEGG pathway of their KEGG reaction, so a group may be only a fragment of its pathway. Arrows are two-way because the pipeline did not curate directions.

1. O3-acetyl-L-serine:hydrogen-sulfide 2-amino-2-carboxyethyltransferase, EC 2.5.1.47, 2.5.1.49, 2.5.1.65, 4.2.99.8
   acetate + L-cysteine zwitterion <=> O-acetyl-L-serine zwitterion + hydrogen sulfide  (intracellular)
   Genes: USA300HOU_0127 or USA300HOU_0507

2. acetyl-CoA:L-serine O-acetyltransferase, EC 2.3.1.30
   CoA + O-acetyl-L-serine zwitterion <=> acetyl-CoA(4-) + L-serine  (intracellular)
   Genes: USA300HOU_0522

3. O4-succinyl-L-homoserine:hydrogen sulfide S-(3-amino-3-carboxypropyl)transferase, EC 2.5.1.-, 2.5.1.48, 4.2.99.9
   O-succinyl-L-homoserinate(1-) + hydrogen sulfide <=> homocysteine zwitterion + succinate(2-)  (intracellular)
   Genes: USA300HOU_0380

4. hydrogen-sulfide:NADP+ oxidoreductase, EC 1.8.1.2, 1.8.2.2
   3 H2O + 3 NADP(+) + hydrogen sulfide <=> 3 H(+) + 3 NADPH + HSO(3)(-)  (intracellular)
   Genes: USA300HOU_2618

5. Hydrogen-sulfide:ferredoxin oxidoreductase, EC 1.8.7.1
   8 H(+) + 3 reduced ferredoxin + HSO(3)(-) <=> 3 oxidized ferredoxin + 3 H2O + hydrogen sulfide  (intracellular)
   Genes: USA300HOU_2618

6. hydrogen-sulfide:acceptor oxidoreductase, EC 1.8.99.1
   3 H2O + hydrogen sulfide + an oxidized electron acceptor <=> 6 H(+) + AH2 + HSO(3)(-)  (intracellular)
   Genes: USA300HOU_2618

Genes: USA300HOU_0380, USA300HOU_0127, USA300HOU_0507, USA300HOU_0522, USA300HOU_2618